sulfoquinovose degradation I in an organism or community that the file does not name
Subsystem of 382_genome (pavan-kumar-s/community_modelling), a genome-scale metabolic model of an organism or community that the file does not name. It holds 3 reactions and 3 genes.

1. sulfofructose kinase, EC 2.7.1.184
   ATP + 6-deoxy-6-sulfo-D-fructofuranose => H+ + ADP + 6-deoxy-1-O-phosphonato-6-sulfonato-D-fructofuranose  (cytosol)
   Genes: NODE_1_2648983_2648093

2. sulfofructosephosphate aldolase, EC 4.1.2.57
   6-deoxy-1-O-phosphonato-6-sulfonato-D-fructofuranose => Glycerone-phosphate + 2-Hydroxy-3-oxopropane-1-sulfonate  (cytosol)
   Genes: NODE_1_2650071_2650943

3. sulfolactaldehyde 3-reductase, EC 1.1.1.373
   H+ + NADH + 2-Hydroxy-3-oxopropane-1-sulfonate => NAD + 2,3-Dihydroxypropane-1-sulfonate  (cytosol)
   Genes: NODE_1_2649156_2650031